AGORA2 Parabacteroides merdae ATCC 43184, a genome-scale metabolic model of Parabacteroides merdae ATCC 43184: subsystems with one or two reactions
Reactions are grouped by the subsystem they have in other AGORA2 strains.

Aminobenzoate degradation
- 4-nitrophenyl phosphate(2-) + H2O -> H+ + phosphate + 4-Hydroxynitrobenzene, p-Nitrophenol in the cytoplasm. 4-Nitrophenyl phosphate phosphohydrolase (EC 3.1.3.1, 3.1.3.2, 3.1.3.41), encoded by 411477.4.peg.1237 or 411477.4.peg.191 or 411477.4.peg.2083.

Butanoate metabolism
- (R)-Acetoin + CoA + NAD+ <-> Acetaldehyde + Acetyl-CoA + H+ + NADH in the cytoplasm. acetoin dehydrogenase complex (EC 2.3.1.190), encoded by 411477.4.peg.1964 and 411477.4.peg.1966 and 411477.4.peg.1967.

Phosphonate and phosphinate metabolism
- (2-Aminoethyl)phosphonate + Pyruvate -> L-alanine + Phosphonoacetaldehyde in the cytoplasm. 2 aminoethylphosphonate pyruvate transaminase (EC 2.6.1.37), encoded by 411477.4.peg.2734.

Glutathione metabolism
- L-cysteinylglycine + H2O -> L-cysteine + Glycine in the cytoplasm. Alanyl Aminopeptidase (Cys-Gly) (EC 3.4.11.1, 3.4.11.2, 3.4.11.23, 3.4.13.-, 3.4.13.18), encoded by 411477.4.peg.1080 or 411477.4.peg.1489 or 411477.4.peg.1862 or 411477.4.peg.539 or 411477.4.peg.667.

Beta-alanine metabolism
- L-aspartate + H+ -> beta-alanine + CO2 in the cytoplasm. Aspartate 1-Decarboxylase (EC 4.1.1.11, 4.1.1.15), encoded by 411477.4.1287.peg.

Benzoate degradation
- 2-Carboxy-2,5-dihydro-5-oxofuran-2-acetate + H+ -> 5-Oxo-4,5-dihydrofuran-2-acetate + CO2 in the cytoplasm. 4-carboxymuconolactone decarboxylase (EC 4.1.1.44), encoded by 411477.4.peg.3527 or (411477.4.peg.3583 and 411477.4.peg.3584).

Cholesterol metabolism
- Dimethylallyl diphosphate + Isopentenyl diphosphate -> Geranyl diphosphate + Diphosphate in the cytoplasm. Dimethylallyltranstransferase (EC 2.5.1.1), encoded by 411477.4.peg.1603 or 411477.4.peg.318.
- Geranyl diphosphate + Isopentenyl diphosphate -> Farnesyl diphosphate + Diphosphate in the cytoplasm. Geranyltranstransferase (EC 2.5.1.10), encoded by 411477.4.peg.1603 or 411477.4.peg.318.

Nucleotide sugar metabolism
- dTTP + D-Glucose 1-phosphate + H+ -> dTDP-glucose(2-) + Diphosphate in the cytoplasm. Glucose-1-Phosphate Thymidylyltransferase (EC 2.7.7.24), encoded by 411477.4.peg.888.
- dTDP-glucose(2-) -> dTDP-4-dehydro-6-deoxy-alpha-D-glucose(2-) + H2O in the cytoplasm. DTDPglucose 4, 6-Dehydratase (EC 4.2.1.46), encoded by 411477.4.peg.776.

Heparan sulfate degradation
- H2O + Lactulose -> D-Fructose + D-Galactose in the cytoplasm. B-galactosidase (Lactulose), encoded by 411477.4.1217_12.peg or 411477.4.252_12.peg or 411477.4.258_12.peg or 411477.4.3404_12.peg or 411477.4.3405_12.peg.

tRNA Charging
- ATP + L-glutamate + tRNA (Glu) -> AMP + L-Glutamyl-tRNA(Glu) + Diphosphate in the cytoplasm. Glutamyl-tRNA synthetase (EC 6.1.1.17), encoded by 411477.4.peg.1386.

Tetrahydrobiopterin metabolism
- GTP + H2O -> 7,8-dihydroneopterin 3-triphosphate(4-) + Formate + H+ in the cytoplasm. GTP Cyclohydrolase I (EC 3.5.4.16), encoded by 411477.4.3032_1.peg.

Miscellaneous
- CO2 + H2O <-> H+ + Bicarbonate in the cytoplasm. Carboxylic Acid Dissociation (EC 4.2.1.1), encoded by 411477.4.peg.2477.

Squalene and cholesterol synthesis
- Isopentenyl diphosphate <-> Dimethylallyl diphosphate in the cytoplasm. Isopentenyl-Diphosphate D-Isomerase (EC 5.3.3.2), encoded by 411477.4.peg.687.

Aminophosphonate metabolism
- H2O + Phosphonoacetaldehyde -> Acetaldehyde + phosphate in the cytoplasm. phosphonoacetaldehyde hydrolase (EC 3.11.1.1), encoded by 411477.4.peg.2733.

Heme synthesis
- 3 O2 + 2 Protoporphyrinogen IX -> 6 H2O + 2 Protoporphyrin in the cytoplasm. protoporphyrin hydrolase (EC 1.3.3.4), encoded by 411477.4.peg.3098.

Others
- NADP+ + Protein dithiol <-> H+ + NADPH + Protein disulfide in the cytoplasm. NADPH protein-disulfide oxidoreductase, encoded by 411477.4.peg.1362.
- H2O + Peptide-L-methionine + Oxidized thioredoxin <-> Peptide-L-methionine (R)-S-oxide + Reduced thioredoxin in the cytoplasm. Peptide-methionine thioredoxin-disulfide S-oxidoreductase, encoded by 411477.4.peg.2317.

Lipoate metabolism
- ATP + Lipoate <-> lipoyl-AMP(1-) + Diphosphate in the cytoplasm. RE1944 (EC 2.3.1.65), encoded by 411477.4.peg.1965.

ROS detoxification
- 2 H+ + 2 superoxide -> Hydrogen peroxide + O2 in the cytoplasm. Superoxide Dismutase (EC 1.15.1.1), encoded by 411477.4.peg.2533.
- Hydrogen peroxide + Reduced thioredoxin -> 2 H2O + Oxidized thioredoxin in the cytoplasm. hydrogen peroxide reductase (thioredoxin) (EC 1.11.1.7), encoded by 411477.4.peg.1183 or 411477.4.peg.1770 or 411477.4.peg.2319 or 411477.4.peg.2532.